The Consensus Genome-Scale Metabolic Model of Yeast (cumbof/muODE): Steroid biosynthesis
Organism: Saccharomyces cerevisiae S288C
43 reactions and 20 genes.

- oleoyl-CoA + episterol ⇌ coenzyme A + episteryl oleate in the endoplasmic reticulum membrane. acyl-CoA:sterol acyltransferase (oleoyl-CoA:episterol), ER membrane (EC 2.3.1.26), encoded by ARE1. PMID 10672016.
- oleoyl-CoA + ergosterol → coenzyme A + ergosteryl oleate in the endoplasmic reticulum membrane. acyl-CoA:sterol acyltransferase (oleoyl-CoA:ergosterol), ER membrane (EC 2.3.1.26), encoded by ARE1 or ARE2. PMID 10672016. rxnDirection curated (PR #227)
- oleoyl-CoA + fecosterol ⇌ coenzyme A + fecosteryl oleate in the endoplasmic reticulum membrane. acyl-CoA:sterol acyltransferase (oleoyl-CoA:fecosterol), ER membrane (EC 2.3.1.26), encoded by ARE1. PMID 10672016.
- oleoyl-CoA + lanosterol → coenzyme A + lanosteryl oleate in the endoplasmic reticulum membrane. acyl-CoA:sterol acyltransferase (oleoyl-CoA:lanosterol), ER membrane (EC 2.3.1.26), encoded by ARE1. PMID 10672016. rxnDirection curated (PR #227)
- oleoyl-CoA + zymosterol ⇌ coenzyme A + zymosteryl oleate in the endoplasmic reticulum membrane. acyl-CoA:sterol acyltransferase (oleoyl-CoA:zymosterol), ER membrane (EC 2.3.1.26), encoded by ARE1. PMID 10672016.
- palmitoleoyl-CoA(4-) + episterol ⇌ coenzyme A + episteryl palmitoleate in the endoplasmic reticulum membrane. acyl-CoA:sterol acyltransferase (palmitoleoyl-CoA:episterol), ER membrane (EC 2.3.1.26), encoded by ARE1. PMID 10672016.
- palmitoleoyl-CoA(4-) + ergosterol ⇌ coenzyme A + ergosteryl palmitoleate in the endoplasmic reticulum membrane. acyl-CoA:sterol acyltransferase (palmitoleoyl-CoA:ergosterol), ER membrane (EC 2.3.1.26), encoded by ARE1 or ARE2. PMID 10672016.
- palmitoleoyl-CoA(4-) + fecosterol ⇌ coenzyme A + fecosteryl palmitoleate in the endoplasmic reticulum membrane. acyl-CoA:sterol acyltransferase (palmitoleoyl-CoA:fecosterol), ER membrane (EC 2.3.1.26), encoded by ARE1. PMID 10672016.
- palmitoleoyl-CoA(4-) + lanosterol ⇌ coenzyme A + lanosteryl palmitoleate in the endoplasmic reticulum membrane. acyl-CoA:sterol acyltransferase (palmitoleoyl-CoA:lanosterol), ER membrane (EC 2.3.1.26), encoded by ARE1. PMID 10672016.
- palmitoleoyl-CoA(4-) + zymosterol ⇌ coenzyme A + zymosteryl palmitoleate in the endoplasmic reticulum membrane. acyl-CoA:sterol acyltransferase (palmitoleoyl-CoA:zymosterol), ER membrane (EC 2.3.1.26), encoded by ARE1. PMID 10672016.
- ergosta-5,7,22,24(28)-tetraen-3beta-ol + H+ + NADPH → ergosterol + NADP(+) in the endoplasmic reticulum. C-s24 sterol reductase (EC 1.3.1.71), encoded by ERG4.
- (S)-2,3-epoxysqualene → lanosterol in the cytoplasm. lanosterol synthase (EC 5.4.99.7), encoded by ERG7.
- 2 H+ + lanosterol + 3 NADPH + 3 oxygen → 4,4-dimethyl-5alpha-cholesta-8,14,24-trien-3beta-ol + formate + 4 H2O + 3 NADP(+) in the cytoplasm. cytochrome P450 lanosterol 14-alpha-demethylase (NADP) (EC 1.14.13.70, 1.6.2.4), encoded by ERG11 and NCP1. PMID 10622712.
- 4,4-dimethyl-5alpha-cholesta-8,14,24-trien-3beta-ol + H+ + NADPH → 14-demethyllanosterol + NADP(+) in the cytoplasm. C-14 sterol reductase (EC 1.3.1.70), encoded by ERG24.
- 14-demethyllanosterol [cytoplasm] + 5 H+ [cytoplasm] + 3 oxygen [cytoplasm] + 6 ferrocytochrome b5 [endoplasmic reticulum membrane] → 4beta-methylzymosterol-4alpha-carboxylic acid [cytoplasm] + 4 H2O [cytoplasm] + 6 ferricytochrome b5 [endoplasmic reticulum membrane]. C-4 sterol methyl oxidase (4,4-dimethylzymosterol) (EC 1.14.13.72), encoded by ERG25. model.S(601,217) curated (PR #222)
- 4beta-methylzymosterol-4alpha-carboxylic acid + NAD → 3-dehydro-4-methylzymosterol + carbon dioxide + NADH in the cytoplasm. C-3 sterol dehydrogenase (4-methylzymosterol) (EC 1.1.1.170), encoded by ERG26. model.S(601,211) curated (PR #222)
- 3-dehydro-4-methylzymosterol + H+ + NADPH → 4alpha-methylzymosterol + NADP(+) in the cytoplasm. C-3 sterol keto reductase (4-methylzymosterol) (EC 1.1.1.270), encoded by ERG27.
- 4alpha-methylzymosterol + H+ + NADPH + oxygen → H2O + NADP(+) + zymosterol intermediate 1a in the cytoplasm. C-4 methyl sterol oxidase (EC 1.14.13.72), encoded by ERG25.
- NADP(+) + zymosterol intermediate 1c → carbon dioxide + NADPH + zymosterol intermediate 2 in the cytoplasm. C-3 sterol dehydrogenase (EC 1.1.1.170), encoded by ERG26. PMID 22194828. model.S(601,210) curated (PR #222)
- H+ + NADPH + zymosterol intermediate 2 → NADP(+) + zymosterol in the cytoplasm. C-3 sterol keto reductase (zymosterol) (EC 1.1.1.270), encoded by ERG27.
- S-adenosyl-L-methionine + zymosterol → fecosterol + H+ + S-adenosyl-L-homocysteine in the cytoplasm. S-adenosyl-methionine delta-24-sterol-c-methyltransferase (EC 2.1.1.41), encoded by ERG6.
- fecosterol → episterol in the cytoplasm. C-8 sterol isomerase (EC 5.-.-.-), encoded by ERG2.
- episterol + H+ + NADPH + oxygen → ergosta-5,7,24(28)-trien-3beta-ol + 2 H2O + NADP(+) in the cytoplasm. C-5 sterol desaturase (EC 1.14.19.20), encoded by ERG3.
- ergosta-5,7,24(28)-trien-3beta-ol + H+ + NADPH + oxygen → ergosta-5,7,22,24(28)-tetraen-3beta-ol + 2 H2O + NADP(+) in the cytoplasm. C-22 sterol desaturase (NADP) (EC 1.14.19.41), encoded by ERG5.
- oxygen + S-adenosyl-L-methionine + zymosterol → ergosta-5,7,22,24(28)-tetraen-3beta-ol + H+ + 2 H2O + S-adenosyl-L-homocysteine in the cytoplasm. cholestenol delta-isomerase, lumped reaction, no gene assigned.
- H+ + NADPH + oxygen + zymosterol intermediate 1a → 2 H2O + NADP(+) + zymosterol intermediate 1b in the cytoplasm. C-4 methyl sterol oxidase (EC 1.14.13.72), encoded by ERG25.
- NADPH + oxygen + zymosterol intermediate 1b → H2O + NADP(+) + zymosterol intermediate 1c in the cytoplasm. C-4 methyl sterol oxidase (EC 1.14.13.72), encoded by ERG25. PMID 22194828. model.S(601,216) curated (PR #222)
- H+ + NADH + oxygen + squalene → (S)-2,3-epoxysqualene + H2O + NAD in the endoplasmic reticulum. squalene epoxidase (NAD) (EC 1.14.14.17), encoded by ERG1. PMID 10622712.
- H+ + NADPH + oxygen + squalene → (S)-2,3-epoxysqualene + H2O + NADP(+) in the endoplasmic reticulum. squalene epoxidase (NADP) (EC 1.14.14.17), encoded by ERG1. PMID 10622712.
- 2 farnesyl diphosphate + H+ + NADPH → 2 diphosphate + NADP(+) + squalene in the cytoplasm. squalene synthase (EC 2.5.1.21), encoded by ERG9.
- ergosterol + UDP-D-glucose → ergosterol 3-beta-D-glucoside + H+ + UDP in the cytoplasm. UDP-glucose:ergosterol glucosyltransferase (EC 2.4.1.173), encoded by ATG26. PMID 10224056.
- ergosteryl palmitoleate + H2O → ergosterol + H+ + palmitoleate in the lipid particle. ergosteryl ester hydrolase (16:1), lipid particle (EC 3.1.1.13), encoded by TGL1 or YEH1. PMID 16835446, 14640980.
- H2O + ergosteryl oleate → ergosterol + H+ + oleate in the lipid particle. ergosteryl ester hydrolase (18:1), lipid particle (EC 3.1.1.13), encoded by TGL1 or YEH1. PMID 16835446, 14640980.
- H2O + episteryl palmitoleate → H+ + palmitoleate + episterol in the lipid particle. episteryl ester hydrolase (16:1), lipid particle (EC 3.1.1.13), encoded by YEH1. PMID 16835446.
- H2O + episteryl oleate → H+ + oleate + episterol in the lipid particle. episteryl ester hydrolase (18:1), lipid particle (EC 3.1.1.13), encoded by YEH1. PMID 16835446.
- H2O + fecosteryl palmitoleate → fecosterol + H+ + palmitoleate in the lipid particle. fecosteryl ester hydrolase (16:1), lipid particle (EC 3.1.1.13), encoded by YEH1. PMID 16835446.
- H2O + fecosteryl oleate → fecosterol + H+ + oleate in the lipid particle. fecosteryl ester hydrolase (18:1), lipid particle (EC 3.1.1.13), encoded by YEH1. PMID 16835446.
- H2O + lanosteryl palmitoleate → H+ + palmitoleate + lanosterol in the lipid particle. lanosteryl ester hydrolase (16:1), lipid particle (EC 3.1.1.13), encoded by YEH1. PMID 16835446.
- H2O + lanosteryl oleate → H+ + oleate + lanosterol in the lipid particle. lanosteryl ester hydrolase (18:1), lipid particle (EC 3.1.1.13), encoded by YEH1. PMID 16835446.
- H2O + zymosteryl palmitoleate → H+ + zymosterol + palmitoleate in the lipid particle. zymosteryl ester hydrolase (16:1), lipid particle (EC 3.1.1.13), encoded by YEH1. PMID 16835446.
- H2O + zymosteryl oleate → H+ + zymosterol + oleate in the lipid particle. zymosteryl ester hydrolase (18:1), lipid particle (EC 3.1.1.13), encoded by YEH1. PMID 16835446.
- H2O + zymosteryl palmitoleate → H+ + zymosterol + palmitoleate in the cell envelope. zymosteryl ester hydrolase (16:1), cell envelope (EC 3.1.1.13), encoded by YEH2. PMID 15632184.
- H2O + zymosteryl oleate → H+ + zymosterol + oleate in the cell envelope. zymosteryl ester hydrolase (18:1), cell envelope (EC 3.1.1.13), encoded by YEH2. PMID 15632184.

Genes: ARE1, ARE2, ERG24, ERG5, ERG26, ERG27, ERG25, ERG3, ERG2, ERG4, ERG11, NCP1, ERG7, ERG6, ERG1, ERG9, ATG26, TGL1, YEH1, YEH2